Folate biosynthesis in Gardnerella vaginalis 1500E
Subsystem of 698957.3 (emmamglass/Gardnerella_Pangenome), a genome-scale metabolic model of Gardnerella vaginalis 1500E. It holds 6 reactions and 3 genes.
The model file names no subsystems; reactions are grouped by the subsystem or pathway that their identifiers have in BiGG, VMH, KEGG or MetaCyc, so a group may be only a fragment of its pathway.
The model names genes by KEGG entries, such as gvg:HMPREF0421_20443. These are probably homologs, not this organism's own genes.

reaction | equation | compartment | EC | gene rule | PMID
Dihydroneopterin Aldolase | Dihydroneopterin ⇌ Glycolaldehyde + 6-hydroxymethyl dihydropterin | cytosol | 4.1.2.25 | gvg:HMPREF0421_20443 | -
2-amino-4-hydroxy-6-hydroxymethyldihydropteridine diphosphokinase | 6-hydroxymethyl dihydropterin + ATP ⇌ 2-Amino-4-hydroxy-6-hydroxymethyl-7-8-dihydropteridinediphosphate + AMP + 2 H+ | cytosol | 2.7.6.3 | gvg:HMPREF0421_20443 | -
Aminodeoxychorismate Synthase | L-Glutamine + Chorismate ⇌ ADC + L-Glutamate | cytosol | 2.6.1.85 | rha:RHA1_ro06665 | -
Folylpolyglutamate synthase | ATP + L-Glutamate + Tetrahydrofolate ⇌ THF-L-glutamate + ADP + Phosphate + H+ | cytosol | 6.3.2.17 | gva:HMPREF0424_0464 | -
Tetrahydrofolyl-[Glu](n):L-glutamate gamma-ligase (ADP-forming) | ATP + L-Glutamate ⇌ ADP + Phosphate + THF-L-glutamate | cytosol | 6.3.2.17 | gva:HMPREF0424_0464 | -
7,8-dihydrofolate synthetase | Dihydropteroate + ATP + L-Glutamate → ADP + Phosphate + H+ + Dihydrofolate | cytosol | 6.3.2.12, 6.3.2.17 | gva:HMPREF0424_0464 | -

Genes: gvg:HMPREF0421_20443, gva:HMPREF0424_0464, rha:RHA1_ro06665